One subsystem of Lactobacillus helveticus ATCC 10386 (Tjmoutinho/Lactobacillus), a genome-scale metabolic model of Lactobacillus helveticus: 3 reactions and 3 genes.
The model file names no subsystems; reactions are grouped by the subsystem or pathway that their identifiers have in BiGG, VMH, KEGG or MetaCyc, so a group may be only a fragment of its pathway.

1. glutamate racemase, EC 5.1.1.3
   L-Glutamate ⇌ D-Glutamate  (cytosol)
   Genes: 1587_._20_._peg_._435 or 1587_._20_._peg_._853

2. UDP-N-acetylmuramoyl-L-alanine:D-glutamate ligase(ADP-forming), EC 6.3.2.9
   ATP + D-Glutamate + UDP-N-acetylmuramoyl-L-alanine → ADP + Phosphate + H+ + UDP-N-acetylmuramoyl-L-alanyl-D-glutamate  (cytosol)
   Genes: 1587_._20_._peg_._810

3. UDP-N-acetylmuramate:L-alanine ligase (ADP-forming), EC 6.3.2.8
   ATP + L-Alanine + UDP-MurNAc → ADP + Phosphate + H+ + UDP-N-acetylmuramoyl-L-alanine  (cytosol)

Subsystem: D-Glutamine and D-glutamate metabolism